Pathway: Integrated stress response (ISR) signaling pathway - Streptococcus agalactiae 2-22 (serotype Ib)
KEGG pathway sagl04156
Organism: Streptococcus agalactiae 2-22 (serotype Ib) (Prokaryotes > Bacteria > Bacilli > Streptococcus)
Genes are placed on KEGG's reference pathway by orthology. The organism may not use every step.
Class: Cellular Processes > Cell growth and death

Genes:
* GBS222_t07: tRNA-Met [K14230]
* GBS222_t13: tRNA-Met [K14230]
* GBS222_t33: tRNA-Met [K14230]
* GBS222_t34: tRNA-Met [K14230]
* GBS222_t36: tRNA-Met [K14230]
* GBS222_t45: tRNA-Met [K14230]
* dnaK (GBS222_0248): Chaperone protein DnaK [K04043]
* groEL (GBS222_1681): chaperonin GroEL [K04077; EC 5.6.1.7]
